One subsystem of EMBL GEMs Cardinium endosymbiont cEper1 of Encarsia pergandiella, a genome-scale metabolic model of Cardinium endosymbiont cEper1 of Encarsia pergandiella: 3 reactions and 2 genes.
The model file names no subsystems; reactions are grouped by the subsystem or pathway that their identifiers have in BiGG, VMH, KEGG or MetaCyc, so a group may be only a fragment of its pathway.

reaction | equation | compartment | EC | gene rule | PMID
Malic enzyme (NAD) | L-Malate + Nicotinamide adenine dinucleotide => CO2 + Nicotinamide adenine dinucleotide - reduced + Pyruvate | cytosol | 1.1.1.39 | WP_014934721.1 | -
Malic enzyme (NADP) | L-Malate + Nicotinamide adenine dinucleotide phosphate => CO2 + Nicotinamide adenine dinucleotide phosphate - reduced + Pyruvate | cytosol | 1.1.1.40 | WP_014934721.1 | -
Inorganic diphosphatase | H2O + Diphosphate => H+ + 2 Phosphate | cytosol | 3.6.1.1 | WP_014934259.1 | -

Subsystem: Anaplerotic Reactions